Benzoate degradation in Azoarcus olearius
Subsystem of KBase model GCF_001682385.1, a genome-scale metabolic model of Azoarcus olearius. It holds 3 reactions and 7 genes.
The model file names no subsystems; reactions are grouped by the subsystem or pathway that their identifiers have in BiGG, VMH, KEGG or MetaCyc, so a group may be only a fragment of its pathway.

reaction | equation | compartment | EC | gene rule | PMID
rxn01452_c0: (S)-3-Hydroxybutanoyl-CoA:NADP+ oxidoreductase | NADP + (S)-3-Hydroxybutyryl-CoA <=> NADPH + H+ + Acetoacetyl-CoA | cytosol | 1.1.1.157 | dqs_RS05590 | -
rxn02483_c0: 4-Carboxymuconolactone carboxy-lyase | H+ + 4-Carboxymuconolactone => CO2 + 3-oxoadipate-enol-lactone | cytosol | 4.1.1.44 | dqs_RS20190 | -
rxn02788_c0: 4-oxalocrotonate tautomerase | 2-Hydroxymuconate => 4-Oxalocrotonate | cytosol | 5.3.2.-, 5.3.2.6 | dqs_RS00705 and dqs_RS09880 and dqs_RS09855 and dqs_RS12250 and dqs_RS12670 | -

Genes: dqs_RS05590, dqs_RS20190, dqs_RS00705, dqs_RS09880, dqs_RS09855, dqs_RS12250, dqs_RS12670